# Carbon metabolism - Metamycoplasma alkalescens
KEGG pathway mala01200
Organism: Metamycoplasma alkalescens (Prokaryotes > Bacteria > Mycoplasmatota > Metamycoplasma)
Genes are placed on KEGG's reference pathway by orthology. The organism may not use every step.
Class: Pathway map

Glycolysis, core module involving three-carbon compounds (module M00002, complete in this genome)
Step 1: Glycerone phosphate <=> D-Glyceraldehyde 3-phosphate. D-Glyceraldehyde 3-phosphate <=> Glycerone phosphate (R01015, EC 5.3.1.1). Catalysed by triosephosphate isomerase (TIM): tpiA (NCTC10135_00369).
Step 2: D-Glyceraldehyde 3-phosphate <=> 3-Phospho-D-glyceroyl phosphate. D-Glyceraldehyde 3-phosphate + Orthophosphate + NAD+ <=> 3-Phospho-D-glyceroyl phosphate + NADH + H+ (R01061, EC 1.2.1.12). Catalysed by glyceraldehyde 3-phosphate dehydrogenase (phosphorylating): gap_1 (NCTC10135_01097).
Step 3: 3-Phospho-D-glyceroyl phosphate <=> 3-Phospho-D-glycerate. ATP + 3-Phospho-D-glycerate <=> ADP + 3-Phospho-D-glyceroyl phosphate (R01512, EC 2.7.2.3). Catalysed by phosphoglycerate kinase: pgk_1 (NCTC10135_00672).
Step 4: 3-Phospho-D-glycerate <=> 2-Phospho-D-glycerate. 2-Phospho-D-glycerate <=> 3-Phospho-D-glycerate (R01518, EC 5.4.2.12). Catalysed by 2,3-bisphosphoglycerate-independent phosphoglycerate mutase: pgm (NCTC10135_00073).
Step 5: 2-Phospho-D-glycerate <=> Phosphoenolpyruvate. 2-Phospho-D-glycerate <=> Phosphoenolpyruvate + H2O (R00658, EC 4.2.1.11). Catalysed by enolase 1/2/3: eno_2 (NCTC10135_00425), eno_3 (NCTC10135_00426).
Step 6: Phosphoenolpyruvate => Pyruvate. ATP + Pyruvate <=> ADP + Phosphoenolpyruvate (R00200, EC 2.7.1.40). Catalysed by pyruvate kinase: pyk_1 (NCTC10135_01115), pyk_2 (NCTC10135_01116).

Phosphate acetyltransferase-acetate kinase pathway, acetyl-CoA => acetate (module M00579, complete in this genome)
Step 1: Acetyl-CoA <=> Acetyl phosphate. Acetyl-CoA + Orthophosphate <=> CoA + Acetyl phosphate (R00230, EC 2.3.1.8). Catalysed by phosphate acetyltransferase: pta (NCTC10135_01318).
Step 2: Acetyl phosphate <=> Acetate. ATP + Acetate <=> ADP + Acetyl phosphate (R00315, EC 2.7.2.1). Catalysed by acetate kinase: ackA (NCTC10135_00122).

Reductive pentose phosphate cycle (Calvin cycle) (module M00165, partly present)
Step 1: CO2 + D-Ribulose 1,5-bisphosphate => 3-Phospho-D-glycerate. Reaction R00024. No gene is listed for this step.
Step 2: 3-Phospho-D-glycerate <=> 3-Phospho-D-glyceroyl phosphate. Reaction R01512 (pgk_1), as in step 3 of module M00002.
Step 3: 3-Phospho-D-glyceroyl phosphate <=> D-Glyceraldehyde 3-phosphate. Reaction R01061 (gap_1), as in step 2 of module M00002.
Step 4: D-Glyceraldehyde 3-phosphate <=> Glycerone phosphate. Reaction R01015 (tpiA), as in step 1 of module M00002.
Step 5: D-Glyceraldehyde 3-phosphate + Glycerone phosphate <=> D-Fructose 1,6-bisphosphate. D-Fructose 1,6-bisphosphate <=> Glycerone phosphate + D-Glyceraldehyde 3-phosphate (R01068, EC 4.1.2.13). Catalysed by fructose-bisphosphate aldolase, class II: fba (NCTC10135_00036).
Step 6: D-Fructose 1,6-bisphosphate => D-Fructose 6-phosphate. Reaction R00762. No gene is listed for this step.
Step 7: D-Fructose 6-phosphate + D-Glyceraldehyde 3-phosphate <=> D-Erythrose 4-phosphate + D-Xylulose 5-phosphate (R01067, EC 2.2.1.1). Catalysed by transketolase: tkt_2 (NCTC10135_00541).
Step 8: D-Erythrose 4-phosphate + Glycerone phosphate => Sedoheptulose 1,7-bisphosphate. Sedoheptulose 1,7-bisphosphate <=> Glycerone phosphate + D-Erythrose 4-phosphate (R01829, EC 4.1.2.13). Catalysed by fructose-bisphosphate aldolase, class II: fba.
Step 9: From the product of step 7: D-Erythrose 4-phosphate + D-Fructose 6-phosphate <=> Sedoheptulose 7-phosphate + D-Glyceraldehyde 3-phosphate. Reaction R08575. No gene is listed for this step.
Step 10: From the product of step 8: Sedoheptulose 1,7-bisphosphate => Sedoheptulose 7-phosphate. Reaction R01845. No gene is listed for this step.
Step 11: Sedoheptulose 7-phosphate + D-Glyceraldehyde 3-phosphate <=> D-Ribose 5-phosphate + D-Xylulose 5-phosphate (R01641, EC 2.2.1.1). Catalysed by transketolase: tkt_2.
Step 12: D-Ribose 5-phosphate <=> D-Ribulose 5-phosphate (R01056, EC 5.3.1.6). Catalysed by ribose 5-phosphate isomerase B: rpiB (NCTC10135_01303).
Step 13: From the product of step 11: D-Xylulose 5-phosphate <=> D-Ribulose 5-phosphate. D-Ribulose 5-phosphate <=> D-Xylulose 5-phosphate (R01529, EC 5.1.3.1). Catalysed by ribulose-phosphate 3-epimerase: rpe (NCTC10135_00967).
Step 14: D-Ribulose 5-phosphate => D-Ribulose 1,5-bisphosphate. Reaction R01523. No gene is listed for this step.

Further reactions
  Glycine => L-Serine. 5,10-Methylenetetrahydrofolate + Glycine + H2O <=> Tetrahydrofolate + L-Serine (R00945, EC 2.1.2.1). Catalysed by glycine hydroxymethyltransferase: glyA (NCTC10135_01018).
  Glycine => Ammonia. Glycine + Tetrahydrofolate + NAD+ <=> 5,10-Methylenetetrahydrofolate + Ammonia + CO2 + NADH + H+ (R01221, EC 1.4.1.27). Catalysed by dihydrolipoyl dehydrogenase: pdhD (NCTC10135_01319).
  10-Formyltetrahydrofolate => 5,10-Methenyltetrahydrofolate. 5,10-Methenyltetrahydrofolate + H2O <=> 10-Formyltetrahydrofolate + H+ (R01655, EC 3.5.4.9). Catalysed by methylenetetrahydrofolate dehydrogenase (NADP+) / methenyltetrahydrofolate cyclohydrolase: folD (NCTC10135_00569); methenyltetrahydrofolate cyclohydrolase: NCTC10135_00069.
  5,10-Methenyltetrahydrofolate => 5,10-Methylenetetrahydrofolate. 5,10-Methylenetetrahydrofolate + NADP+ <=> 5,10-Methenyltetrahydrofolate + NADPH (R01220, EC 1.5.1.5). Catalysed by methylenetetrahydrofolate dehydrogenase (NADP+) / methenyltetrahydrofolate cyclohydrolase: folD.
  Dihydrolipoylprotein => Lipoylprotein. Dihydrolipoylprotein + NAD+ <=> Lipoylprotein + NADH + H+ (R03815, EC 1.8.1.4). Catalysed by dihydrolipoyl dehydrogenase: pdhD.
  D-Ribose 5-phosphate <=> 5-Phospho-alpha-D-ribose 1-diphosphate. ATP + D-Ribose 5-phosphate <=> AMP + 5-Phospho-alpha-D-ribose 1-diphosphate (R01049, EC 2.7.6.1). Catalysed by ribose-phosphate pyrophosphokinase: prs (NCTC10135_00095).
  Pyruvate => Acetyl-CoA. Pyruvate + CoA + NAD+ <=> Acetyl-CoA + CO2 + NADH + H+ (R00209, EC 1.2.1.104). Catalysed by pyruvate dehydrogenase E1 component subunit alpha: pdhA_2 (NCTC10135_01327); pyruvate dehydrogenase E1 component subunit beta: pdhB_2 (NCTC10135_01324); dihydrolipoyl dehydrogenase: pdhD; pyruvate dehydrogenase E2 component (dihydrolipoyllysine-residue acetyltransferase): pdhC_1 (NCTC10135_01320), pdhC_2 (NCTC10135_01321).
  2-Oxoglutarate => Succinyl-CoA. 2-Oxoglutarate + CoA + NAD+ <=> Succinyl-CoA + CO2 + NADH + H+ (R08549, EC 1.2.1.105). Catalysed by dihydrolipoyl dehydrogenase: pdhD.
  Ammonia => Carbamoyl phosphate. ATP + Ammonia + HCO3- <=> ADP + Carbamoyl phosphate + H2O (R00150, EC 2.7.2.2). Catalysed by carbamate kinase: arcC (NCTC10135_00025).

Modules complete in this genome
  Glycolysis, core module involving three-carbon compounds (M00002)
  PRPP biosynthesis, ribose-5P => PRPP (M00005)
  Phosphate acetyltransferase-acetate kinase pathway, acetyl-CoA => acetate (M00579)
  Pyruvate oxidation, pyruvate => acetyl-CoA (M00307)
